glycogen degradation II in an organism or community that the file does not name
Subsystem of Mergem of draft translated to metanetx (mergem v1.1.0) (natJimenez/eukaryo_methods), a genome-scale metabolic model of an organism or community that the file does not name. It holds 5 reactions and 22 genes.
The model file names no subsystems; reactions are grouped by the subsystem or pathway that their identifiers have in BiGG, VMH, KEGG or MetaCyc, so a group may be only a fragment of its pathway.

reaction | equation | compartment | EC | gene rule | PMID
1,4-alpha-oligoglucan phosphorylase | a glycogen + phosphate => an α-limit dextrin + α-D-glucopyranose 1-phosphate | cytosol | - | gp_EGW__ZERO____ONE____TWO____ONE____SIX______FOUR____SIX______ONE__ or gp_EGW__ONE____ZERO____SEVEN____ZERO____FOUR______FOUR____SIX______ONE__ or gp_EGW__ZERO____SIX____EIGHT____SEVEN____THREE______FOUR____SIX______ONE__ or gp_EGW__ONE____FOUR____EIGHT____THREE____EIGHT______FOUR____SIX______ONE__ or gp_EGW__ONE____FIVE____ZERO____ONE____NINE______FOUR____SIX______ONE__ or gp_EGW__ZERO____SIX____ZERO____ONE____SIX______FOUR____SIX______ONE__ or gp_EGV__NINE____FIVE____TWO____ONE____FIVE______FOUR____SIX______ONE__ | -
phosphoglucomutase | α-D-glucopyranose 1-phosphate <=> D-glucopyranose 6-phosphate | cytosol | - | gp_EGW__ZERO____FIVE____THREE____SIX____NINE______FOUR____SIX______ONE__ or gp_EGV__NINE____FOUR____FIVE____ONE____SIX______FOUR____SIX______ONE__ or gp_EGW__ZERO____NINE____SIX____SIX____TWO______FOUR____SIX______ONE__ or gp_EGW__ZERO____ONE____ZERO____TWO____ONE______FOUR____SIX______ONE__ or gp_EGW__ZERO____SEVEN____FOUR____ZERO____NINE______FOUR____SIX______ONE__ | -
glucan 1,4-α-glucosidase | a debranched α-limit dextrin + H2O => D-glucopyranose | cytosol | - | gp_EGW__ZERO____THREE____FOUR____SIX____FIVE______FOUR____SIX______ONE__ or gp_EGW__ZERO____EIGHT____NINE____EIGHT____TWO______FOUR____SIX______ONE__ or gp_EGW__ZERO____EIGHT____TWO____FOUR____EIGHT______FOUR____SIX______ONE__ | -
glucokinase | D-glucopyranose + ATP => D-glucopyranose 6-phosphate + ADP + H+ | cytosol | - | gp_EGV__NINE____THREE____SEVEN____EIGHT____FOUR______FOUR____SIX______ONE__ or gp_EGV__NINE____FIVE____EIGHT____SIX____TWO______FOUR____SIX______ONE__ or gp_EGW__ZERO____EIGHT____SIX____TWO____SIX______FOUR____SIX______ONE__ or gp_EGV__NINE____THREE____SEVEN____EIGHT____THREE______FOUR____SIX______ONE__ or gp_EGV__NINE____SIX____THREE____FOUR____ZERO______FOUR____SIX______ONE__ or gp_EGW__ZERO____TWO____FOUR____TWO____ZERO______FOUR____SIX______ONE__ or gp_EGV__NINE____SIX____FOUR____EIGHT____NINE______FOUR____SIX______ONE__ | -
glycogen phosphorylase | a debranched α-limit dextrin + phosphate => α-D-glucopyranose 1-phosphate | cytosol | - | gp_EGW__ZERO____ONE____TWO____ONE____SIX______FOUR____SIX______ONE__ or gp_EGW__ONE____ZERO____SEVEN____ZERO____FOUR______FOUR____SIX______ONE__ or gp_EGW__ZERO____SIX____EIGHT____SEVEN____THREE______FOUR____SIX______ONE__ or gp_EGW__ONE____FOUR____EIGHT____THREE____EIGHT______FOUR____SIX______ONE__ or gp_EGW__ONE____FIVE____ZERO____ONE____NINE______FOUR____SIX______ONE__ or gp_EGW__ZERO____SIX____ZERO____ONE____SIX______FOUR____SIX______ONE__ or gp_EGV__NINE____FIVE____TWO____ONE____FIVE______FOUR____SIX______ONE__ | -